One subsystem of AGORA2 Escherichia coli KTE186, a genome-scale metabolic model of Escherichia coli KTE186, version 2.01: 205 reactions and 74 genes (part 1 of 2).

reaction | equation | compartment | EC | gene rule | PMID
2-Acyl-1-(1-alkenyl)-sn-glycero-3-phosphate hydrolase | 2-Acyl-1-(1-Alkenyl)-Sn-Glycero-3-Phosphate + H2O <-> 1-Alkenyl-2-acylglycerol + 2 H+ + phosphate | cytosol | - | WP_001298457.1 | -
CDPcholine:1-alkenyl-2-acylglycerol cholinephosphotransferase | 1-Alkenyl-2-acylglycerol + CDPcholine <-> Choline plasmalogen + CMP + H+ | cytosol | - | WP_016238101.1 | -
Acetyl-CoA:1-alkyl-sn-glycero-3-phosphate 2-O-acetyltransferase | 1-alkyl-sn-glycerol 3-phosphate(1-) + Acetyl-CoA + H+ <-> 2-Acetyl-1-alkyl-sn-glycero-3-phosphate + CoA | cytosol | - | A13I_RS02950 or WP_000989442.1 | -
14-methyl-hexa-decanoyl-ACP[acyl-carrier-protein] transferase | 14-methyl-hexa-decanoyl-ACP + CoA <-> acyl carrier protein + fa12coa,Anteiso-C17:0 CoA Anteisoheptadecanoyl-CoA | cytosol | 2.3.1.180 | A13I_RS06230 | -
2-methylbutanoyl-CoA[acyl-carrier-protein] transferase | 2-methylbutanoyl-CoA(4-) + acyl carrier protein <-> 2-methylbutanoyl-ACP,2-methylbutyryl-ACP + CoA | cytosol | 2.3.1.180 | A13I_RS06230 | -
12-methyl-tetra-decanoyl-ACP[acyl-carrier-protein] transferase | 12-methyl-tetra-decanoyl-ACP + CoA <-> acyl carrier protein + fa4coa,Anteiso-C15:0 CoA Anteisopentadecanoyl-CoA | cytosol | 2.3.1.180 | A13I_RS06230 | -
2-methylpropionyl-CoA[acyl-carrier-protein] transferase | acyl carrier protein + isobutyryl-CoA(4-) <-> 2-methylpropionyl-ACP,isobutyryl-ACP + CoA | cytosol | 2.3.1.180 | A13I_RS06230 | -
14-methyl-pentadecanoyl-ACP[acyl-carrier-protein] transferase | 14-methyl-pentadecanoyl-ACP + CoA <-> acyl carrier protein + fa6coa,Iso-C16:0 CoA Isohexadecanoyl-CoA | cytosol | 2.3.1.180 | A13I_RS06230 | -
15-methyl-hexa-decanoyl-ACP[acyl-carrier-protein] transferase | 15-methyl-hexa-decanoyl-ACP + CoA <-> acyl carrier protein + fa11coa, Iso-C17:0 CoA Isoheptadecanoyl-CoA | cytosol | 2.3.1.180 | A13I_RS06230 | -
13-methyl-tetra-decanoyl-ACP[acyl-carrier-protein] transferase | 13-methyl-tetra-decanoyl-ACP + CoA <-> acyl carrier protein + fa3coa,Iso-C15:0 CoA Isopentadecanoyl-CoA | cytosol | 2.3.1.180 | A13I_RS06230 | -
12-methyl-tridecanoyl-ACP[acyl-carrier-protein] transferase | 12-methyl-tridecanoyl-ACP + CoA <-> acyl carrier protein + fa1coa,Iso-C14:0 CoA Isotetradecanoyl-CoA | cytosol | 2.3.1.180 | A13I_RS06230 | -
3-methylbutanoyl-CoA[acyl-carrier-protein] transferase | acyl carrier protein + Isovaleryl-CoA <-> 3-methylbutanoyl-ACP,isovaleryl-ACP + CoA | cytosol | 2.3.1.180 | A13I_RS06230 | -
hexadecanoyl-ACP[acyl-carrier-protein] transferase | CoA + Palmitoyl-ACP (n-C16:0ACP) <-> acyl carrier protein + Palmitoyl-CoA (n-C16:0CoA) | cytosol | 2.3.1.180 | A13I_RS06230 | -
stearyl-ACP[acyl-carrier-protein] transferase | CoA + Octadecanoyl-ACP (n-C18:0ACP) <-> acyl carrier protein + Stearoyl-CoA (n-C18:0CoA) | cytosol | 2.3.1.180 | A13I_RS06230 | -
tetradecanoyl-ACP[acyl-carrier-protein] transferase | CoA + Myristoyl-ACP (n-C14:0ACP) <-> acyl carrier protein + Tetradecanoyl-CoA (n-C14:0CoA) | cytosol | 2.3.1.180 | A13I_RS06230 | -
myristoyl-1-acylglycerol-3-phosphate O-acyltransferase | 1-tetradecanoyl-sn-glycerol 3-phosphate + Tetradecanoyl-CoA (n-C14:0CoA) -> CoA + 1,2-ditetradecanoyl-sn-glycerol 3-phosphate | cytosol | 2.3.1.51 | A13I_RS19405 or WP_000965712.1 | -
CDP-diacylglycerol synthetase (n-C14:0) | CTP + H+ + 1,2-ditetradecanoyl-sn-glycerol 3-phosphate -> CDP-1,2-ditetradecanoylglycerol + Diphosphate | cytosol | 2.7.7.41 | WP_032158234.1 or A13I_RS11110 | -
CDP-Diacylglycerol pyrophostatase (n-C14:0) | CDP-1,2-ditetradecanoylglycerol + H2O -> CMP + 2 H+ + 1,2-ditetradecanoyl-sn-glycerol 3-phosphate | cytosol | 3.6.1.26 | WP_012601818.1 or A13I_RS15005 | -
Phosphatidylglycerol synthase (n-C14:0) | CDP-1,2-ditetradecanoylglycerol + Glycerol 3-phosphate -> CMP + H+ + Phosphatidylglycerophosphate (ditetradecanoyl, n-C14:0) | cytosol | 2.7.8.5 | A13I_RS01930 or WP_001160187.1 | -
phosphatidylglycerol phosphate phosphatase (n-C14:0) | H2O + Phosphatidylglycerophosphate (ditetradecanoyl, n-C14:0) -> Phosphatidylglycerol (ditetradecanoyl, n-C14:0) + phosphate | cytosol | 3.1.3.27 | (WP_000154048.1 or A13I_RS10070) or (A13I_RS04985 or WP_001256554.1) | -
myristoyl-cardiolipin synthase | 2 Phosphatidylglycerol (ditetradecanoyl, n-C14:0) <-> cardiolipin (tetratetradecanoyl, n-C14:0) + Glycerol | cytosol | 2.7.8.- | A13I_RS05530 or A13I_RS08555 | -
palmitoyl-cardiolipin synthase | 2 Phosphatidylglycerol (dihexadecanoyl, n-C16:0) <-> cardiolipin (tetrahexadecanoyl, n-C16:0) + Glycerol | cytosol | 2.7.8.- | A13I_RS08555 or A13I_RS05530 | -
stearoyl-cardiolipin synthase | 2 Phosphatidylglycerol (dioctadecanoyl, n-C18:0) <-> cardiolipin (tetraoctadecanoyl, n-C18:0) + Glycerol | cytosol | 2.7.8.- | A13I_RS08555 or A13I_RS05530 | -
anteisopentadecanoyl-cardiolipin synthase | 2 Phosphatidylglycerol (12-methyl-tetradecanoyl, anteiso-C15) <-> cardiolipin (12-methyl-tetradecanoyl, anteiso-C15) + Glycerol | cytosol | 2.7.8.- | A13I_RS08555 or A13I_RS05530 | -
anteisoheptadecanoyl-cardiolipin synthase | 2 Phosphatidylglycerol (14-methyl-hexadecanoyl, anteiso-C17) <-> cardiolipin (14-methyl-hexadecanoyl, anteiso-C17) + Glycerol | cytosol | 2.7.8.- | A13I_RS05530 or A13I_RS08555 | -
isotetradecanoyl-cardiolipin synthase | 2 Phosphatidylglycerol (12-methyltridecanoyl, iso-C14) <-> cardiolipin (12-methyl-tridecanoyl, iso-C14) + Glycerol | cytosol | 2.7.8.- | A13I_RS05530 or A13I_RS08555 | -
isopentadecanoyl-cardiolipin synthase | 2 Phosphatidylglycerol (13-methyltetradecanoyl, iso-C15) <-> cardiolipin (13-methyl-tetradecanoyl, iso-C15) + Glycerol | cytosol | 2.7.8.- | A13I_RS08555 or A13I_RS05530 | -
isohexadecanoyl-cardiolipin synthase | 2 Phosphatidylglycerol (14-methylpentadecanoyl, iso-C16) <-> cardiolipin (14-methyl-pentadecanoyl, iso-C16) + Glycerol | cytosol | 2.7.8.- | A13I_RS08555 or A13I_RS05530 | -
isoheptadecanoyl-cardiolipin synthase | 2 Phosphatidylglycerol (15-methyl-hexadecanoyl, iso-C17) <-> cardiolipin (15-methyl-hexadecanoyl, iso-C17) + Glycerol | cytosol | 2.7.8.- | A13I_RS08555 or A13I_RS05530 | -
Glycerol dehydrogenase | Glycerol + NAD+ -> glycerone + H+ + NADH | cytosol | 1.1.1.6 | (A13I_RS09360 or A13I_RS12400 or WP_000374004.1 or A13I_RS14845 or WP_016237694.1) or (A13I_RS12400 or WP_000374004.1 or WP_016237694.1 or A13I_RS14845 or A13I_RS09360) | -
Glycerol Kinase | ATP + Glycerol -> ADP + Glycerol 3-phosphate + H+ | cytosol | 2.7.1.30 | A13I_RS14965 or WP_000136803.1 | -
glycerol-3-phosphate acyltransferase (C12:0) | Dodecanoyl-ACP (n-C12:0ACP) + Glycerol 3-phosphate -> 1-acyl-sn-glycerol 3-phosphate(2-) + acyl carrier protein | cytosol | 2.3.1.15 | (A13I_RS14320 or WP_001272796.1) or (A13I_RS06240 and A13I_RS19170) | -
1-tetradecanoyl-sn-glycerol 3-phosphate O-acyltransferase (n-C12:0) | 1-acyl-sn-glycerol 3-phosphate(2-) + Dodecanoyl-ACP (n-C12:0ACP) -> acyl carrier protein + 1,2-didodecanoyl-sn-glycerol 3-phosphate | cytosol | 2.3.1.51 | A13I_RS19405 or WP_000965712.1 | -
CDP-diacylglycerol synthetase (n-C12:0) | CTP + H+ + 1,2-didodecanoyl-sn-glycerol 3-phosphate -> CDP-1,2-didodecanoylglycerol + Diphosphate | cytosol | 2.7.7.41 | WP_032158234.1 or A13I_RS11110 | -
CDP-Diacylglycerol pyrophostatase (n-C12:0) | CDP-1,2-didodecanoylglycerol + H2O -> CMP + 2 H+ + 1,2-didodecanoyl-sn-glycerol 3-phosphate | cytosol | 3.6.1.26 | A13I_RS15005 or WP_012601818.1 | -
Phosphatidylglycerol synthase (n-C12:0) | CDP-1,2-didodecanoylglycerol + Glycerol 3-phosphate -> CMP + H+ + Phosphatidylglycerophosphate (didodecanoyl, n-C12:0) | cytosol | 2.7.8.5 | A13I_RS01930 or WP_001160187.1 | -
phosphatidylglycerol phosphate phosphatase (n-C14:0) | H2O + Phosphatidylglycerophosphate (didodecanoyl, n-C12:0) -> Phosphatidylglycerol (didodecanoyl, n-C12:0) + phosphate | cytosol | 3.1.3.27 | (A13I_RS10070 or WP_000154048.1) or (WP_001256554.1 or A13I_RS04985) | -
Phosphatidylserine syntase (n-C12:0) | CDP-1,2-didodecanoylglycerol + L-serine -> CMP + H+ + phosphatidylserine (didodecanoyl, n-C12:0) | cytosol | 2.7.8.8 | A13I_RS22170 | -
Phosphatidylserine decarboxylase (n-C12:0) | H+ + phosphatidylserine (didodecanoyl, n-C12:0) -> CO2 + phosphatidylethanolamine (didodecanoyl, n-C12:0) | cytosol | 4.1.1.65 | A13I_RS13470 | -
Lysophospholipase L1 (2-acylglycerophosphotidate, n-C12:0) | 1-acyl-sn-glycerol 3-phosphate(2-) + H2O -> laurate + Glycerol 3-phosphate + H+ | cytosol | 3.1.1.5 | A13I_RS15500 or WP_016237602.1 | -
glycerol-3-phosphate acyltransferase (C14:0) | Glycerol 3-phosphate + Myristoyl-ACP (n-C14:0ACP) -> 1-tetradecanoyl-sn-glycerol 3-phosphate + acyl carrier protein | cytosol | 2.3.1.15 | (A13I_RS14320 or WP_001272796.1) or (A13I_RS06240 and A13I_RS19170) | -
1-tetradecanoyl-sn-glycerol 3-phosphate O-acyltransferase (n-C14:0) | 1-tetradecanoyl-sn-glycerol 3-phosphate + Myristoyl-ACP (n-C14:0ACP) -> acyl carrier protein + 1,2-ditetradecanoyl-sn-glycerol 3-phosphate | cytosol | 2.3.1.51 | WP_000965712.1 or A13I_RS19405 | -
Lysophospholipase L1 (2-acylglycerophosphotidate, n-C14:0) | 1-tetradecanoyl-sn-glycerol 3-phosphate + H2O -> Glycerol 3-phosphate + H+ + tetradecanoate (n-C14:0) | cytosol | 3.1.1.5 | WP_016237602.1 or A13I_RS15500 | -
glycerol-3-phosphate acyltransferase (C14:1) | Glycerol 3-phosphate + cis-tetradec-7-enoyl-[acyl-carrier protein] (n-C14:1) -> 1-tetradec-7-enoyl-sn-glycerol 3-phosphate + acyl carrier protein | cytosol | 2.3.1.15 | (A13I_RS14320 or WP_001272796.1) or (A13I_RS06240 and A13I_RS19170) | -
1-tetradec-7-enoyl-sn-glycerol 3-phosphate O-acyltransferase (n-C14:1) | 1-tetradec-7-enoyl-sn-glycerol 3-phosphate + cis-tetradec-7-enoyl-[acyl-carrier protein] (n-C14:1) -> acyl carrier protein + 1,2-ditetradec-7-enoyl-sn-glycerol 3-phosphate | cytosol | 2.3.1.51 | WP_000965712.1 or A13I_RS19405 | -
CDP-diacylglycerol synthetase (n-C14:1) | CTP + H+ + 1,2-ditetradec-7-enoyl-sn-glycerol 3-phosphate -> CDP-1,2-ditetradec-7-enoylglycerol + Diphosphate | cytosol | 2.7.7.41 | WP_032158234.1 or A13I_RS11110 | -
CDP-Diacylglycerol pyrophostatase (n-C14:1) | CDP-1,2-ditetradec-7-enoylglycerol + H2O -> CMP + 2 H+ + 1,2-ditetradec-7-enoyl-sn-glycerol 3-phosphate | cytosol | 3.6.1.26 | A13I_RS15005 or WP_012601818.1 | -
Phosphatidylglycerol synthase (n-C14:1) | CDP-1,2-ditetradec-7-enoylglycerol + Glycerol 3-phosphate -> CMP + H+ + Phosphatidylglycerophosphate (ditetradec-7-enoyl, n-C14:1) | cytosol | 2.7.8.5 | A13I_RS01930 or WP_001160187.1 | -
phosphatidylglycerol phosphate phosphatase (n-C14:1) | H2O + Phosphatidylglycerophosphate (ditetradec-7-enoyl, n-C14:1) -> Phosphatidylglycerol (ditetradec-7-enoyl, n-C14:1) + phosphate | cytosol | 3.1.3.27 | (A13I_RS10070 or WP_000154048.1) or (A13I_RS04985 or WP_001256554.1) | -
Phosphatidylserine syntase (n-C14:1) | CDP-1,2-ditetradec-7-enoylglycerol + L-serine -> CMP + H+ + phosphatidylserine (ditetradec-7-enoyl, n-C14:1) | cytosol | 2.7.8.8 | A13I_RS22170 | -
Phosphatidylserine decarboxylase (n-C14:1) | H+ + phosphatidylserine (ditetradec-7-enoyl, n-C14:1) -> CO2 + phosphatidylethanolamine (ditetradec-7-enoyl, n-C14:1) | cytosol | 4.1.1.65 | A13I_RS13470 | -
Lysophospholipase L1 (2-acylglycerophosphotidate, n-C14:1) | 1-tetradec-7-enoyl-sn-glycerol 3-phosphate + H2O -> Glycerol 3-phosphate + H+ + tetradecenoate (n-C14:1) | cytosol | 3.1.1.5 | A13I_RS15500 or WP_016237602.1 | -
glycerol-3-phosphate acyltransferase (C16:0) | Glycerol 3-phosphate + Palmitoyl-ACP (n-C16:0ACP) -> 1-hexadecanoyl-sn-glycerol 3-phosphate + acyl carrier protein | cytosol | 2.3.1.15 | (A13I_RS14320 or WP_001272796.1) or (A13I_RS19170 and A13I_RS06240) | -
palmitoyl-1-acylglycerol-3-phosphate O-acyltransferase | 1-hexadecanoyl-sn-glycerol 3-phosphate + Palmitoyl-CoA (n-C16:0CoA) -> CoA + 1,2-dihexadecanoyl-sn-glycerol 3-phosphate | cytosol | 2.3.1.51 | WP_000965712.1 or A13I_RS19405 | -
CDP-diacylglycerol synthetase (n-C16:0) | CTP + H+ + 1,2-dihexadecanoyl-sn-glycerol 3-phosphate -> CDP-1,2-dihexadecanoylglycerol + Diphosphate | cytosol | 2.7.7.41 | A13I_RS11110 or WP_032158234.1 | -
CDP-Diacylglycerol pyrophostatase (n-C16:0) | CDP-1,2-dihexadecanoylglycerol + H2O -> CMP + 2 H+ + 1,2-dihexadecanoyl-sn-glycerol 3-phosphate | cytosol | 3.6.1.26 | WP_012601818.1 or A13I_RS15005 | -
Phosphatidylglycerol synthase (n-C16:0) | CDP-1,2-dihexadecanoylglycerol + Glycerol 3-phosphate -> CMP + H+ + Phosphatidylglycerophosphate (dihexadecanoyl, n-C16:0) | cytosol | 2.7.8.5 | A13I_RS01930 or WP_001160187.1 | -
phosphatidylglycerol phosphate phosphatase (n-C16:0) | H2O + Phosphatidylglycerophosphate (dihexadecanoyl, n-C16:0) -> Phosphatidylglycerol (dihexadecanoyl, n-C16:0) + phosphate | cytosol | 3.1.3.27 | (A13I_RS10070 or WP_000154048.1) or (A13I_RS04985 or WP_001256554.1) | -
Phosphatidylserine syntase (n-C16:0) | CDP-1,2-dihexadecanoylglycerol + L-serine -> CMP + H+ + phosphatidylserine (dihexadecanoyl, n-C16:0) | cytosol | 2.7.8.8 | A13I_RS22170 | -
Phosphatidylserine decarboxylase (n-C16:0) | H+ + phosphatidylserine (dihexadecanoyl, n-C16:0) -> CO2 + phosphatidylethanolamine (dihexadecanoyl, n-C16:0) | cytosol | 4.1.1.65 | A13I_RS13470 | -
1-hexadecanoyl-sn-glycerol 3-phosphate O-acyltransferase (n-C16:0) | 1-hexadecanoyl-sn-glycerol 3-phosphate + Palmitoyl-ACP (n-C16:0ACP) -> acyl carrier protein + 1,2-dihexadecanoyl-sn-glycerol 3-phosphate | cytosol | 2.3.1.51 | A13I_RS19405 or WP_000965712.1 | -
Lysophospholipase L1 (2-acylglycerophosphotidate, n-C16:0) | 1-hexadecanoyl-sn-glycerol 3-phosphate + H2O -> Glycerol 3-phosphate + H+ + Hexadecanoate (n-C16:0) | cytosol | 3.1.1.5 | A13I_RS15500 or WP_016237602.1 | -
glycerol-3-phosphate acyltransferase (C16:1) | Glycerol 3-phosphate + cis-hexadec-9-enoyl-[acyl-carrier protein] (n-C16:1) -> 1-hexadec-9-enoyl-sn-glycerol 3-phosphate + acyl carrier protein | cytosol | 2.3.1.15 | (A13I_RS14320 or WP_001272796.1) or (A13I_RS06240 and A13I_RS19170) | -
1-hexadec-7-enoyl-sn-glycerol 3-phosphate O-acyltransferase (n-C16:1) | 1-hexadec-9-enoyl-sn-glycerol 3-phosphate + cis-hexadec-9-enoyl-[acyl-carrier protein] (n-C16:1) -> acyl carrier protein + 1,2-dihexadec-9-enoyl-sn-glycerol 3-phosphate | cytosol | 2.3.1.51 | WP_000965712.1 or A13I_RS19405 | -
CDP-diacylglycerol synthetase (n-C16:1) | CTP + H+ + 1,2-dihexadec-9-enoyl-sn-glycerol 3-phosphate -> CDP-1,2-dihexadec-9-enoylglycerol + Diphosphate | cytosol | 2.7.7.41 | A13I_RS11110 or WP_032158234.1 | -
CDP-Diacylglycerol pyrophostatase (n-C16:1) | CDP-1,2-dihexadec-9-enoylglycerol + H2O -> CMP + 2 H+ + 1,2-dihexadec-9-enoyl-sn-glycerol 3-phosphate | cytosol | 3.6.1.26 | A13I_RS15005 or WP_012601818.1 | -
Phosphatidylglycerol synthase (n-C16:1) | CDP-1,2-dihexadec-9-enoylglycerol + Glycerol 3-phosphate -> CMP + H+ + Phosphatidylglycerophosphate (dihexadec-9-enoyl, n-C16:1) | cytosol | 2.7.8.5 | WP_001160187.1 or A13I_RS01930 | -
phosphatidylglycerol phosphate phosphatase (n-C16:1) | H2O + Phosphatidylglycerophosphate (dihexadec-9-enoyl, n-C16:1) -> Phosphatidylglycerol (dihexadec-9-enoyl, n-C16:1) + phosphate | cytosol | 3.1.3.27 | (WP_000154048.1 or A13I_RS10070) or (A13I_RS04985 or WP_001256554.1) | -
Phosphatidylserine syntase (n-C16:1) | CDP-1,2-dihexadec-9-enoylglycerol + L-serine -> CMP + H+ + phosphatidylserine (dihexadec-9-enoyl, n-C16:1) | cytosol | 2.7.8.8 | A13I_RS22170 | -
Phosphatidylserine decarboxylase (n-C16:1) | H+ + phosphatidylserine (dihexadec-9-enoyl, n-C16:1) -> CO2 + phosphatidylethanolamine (dihexadec-9enoyl, n-C16:1) | cytosol | 4.1.1.65 | A13I_RS13470 | -
Lysophospholipase L1 (2-acylglycerophosphotidate, n-C16:1) | 1-hexadec-9-enoyl-sn-glycerol 3-phosphate + H2O -> Glycerol 3-phosphate + H+ + Hexadecenoate (n-C16:1) | cytosol | 3.1.1.5 | WP_016237602.1 or A13I_RS15500 | -
glycerol-3-phosphate acyltransferase (C18:0) | Glycerol 3-phosphate + Octadecanoyl-ACP (n-C18:0ACP) -> 1-octadecanoyl-sn-glycerol 3-phosphate + acyl carrier protein | cytosol | 2.3.1.15 | (A13I_RS14320 or WP_001272796.1) or (A13I_RS06240 and A13I_RS19170) | -
stearoyl-1-acylglycerol-3-phosphate O-acyltransferase | 1-octadecanoyl-sn-glycerol 3-phosphate + Stearoyl-CoA (n-C18:0CoA) -> CoA + 1,2-dioctadecanoyl-sn-glycerol 3-phosphate | cytosol | 2.3.1.51 | WP_000965712.1 or A13I_RS19405 | -
CDP-diacylglycerol synthetase (n-C18:0) | CTP + H+ + 1,2-dioctadecanoyl-sn-glycerol 3-phosphate -> CDP-1,2-dioctadecanoylglycerol + Diphosphate | cytosol | 2.7.7.41 | WP_032158234.1 or A13I_RS11110 | -
CDP-Diacylglycerol pyrophostatase (n-C18:0) | CDP-1,2-dioctadecanoylglycerol + H2O -> CMP + 2 H+ + 1,2-dioctadecanoyl-sn-glycerol 3-phosphate | cytosol | 3.6.1.26 | WP_012601818.1 or A13I_RS15005 | -
Phosphatidylglycerol synthase (n-C18:0) | CDP-1,2-dioctadecanoylglycerol + Glycerol 3-phosphate -> CMP + H+ + Phosphatidylglycerophosphate (dioctadecanoyl, n-C18:0) | cytosol | 2.7.8.5 | A13I_RS01930 or WP_001160187.1 | -
phosphatidylglycerol phosphate phosphatase (n-C18:0) | H2O + Phosphatidylglycerophosphate (dioctadecanoyl, n-C18:0) -> Phosphatidylglycerol (dioctadecanoyl, n-C18:0) + phosphate | cytosol | 3.1.3.27 | (A13I_RS10070 or WP_000154048.1) or (WP_001256554.1 or A13I_RS04985) | -
Phosphatidylserine syntase (n-C18:0) | CDP-1,2-dioctadecanoylglycerol + L-serine -> CMP + H+ + phosphatidylserine (dioctadecanoyl, n-C18:0) | cytosol | 2.7.8.8 | A13I_RS22170 | -
Phosphatidylserine decarboxylase (n-C18:0) | H+ + phosphatidylserine (dioctadecanoyl, n-C18:0) -> CO2 + phosphatidylethanolamine (dioctadecanoyl, n-C18:0) | cytosol | 4.1.1.65 | A13I_RS13470 | -
1-octadecanoyl-sn-glycerol 3-phosphate O-acyltransferase (n-C18:0) | 1-octadecanoyl-sn-glycerol 3-phosphate + Octadecanoyl-ACP (n-C18:0ACP) -> acyl carrier protein + 1,2-dioctadecanoyl-sn-glycerol 3-phosphate | cytosol | 2.3.1.51 | A13I_RS19405 or WP_000965712.1 | -
Lysophospholipase L1 (2-acylglycerophosphotidate, n-C18:0) | 1-octadecanoyl-sn-glycerol 3-phosphate + H2O -> Glycerol 3-phosphate + H+ + octadecanoate (n-C18:0) | cytosol | 3.1.1.5 | A13I_RS15500 or WP_016237602.1 | -
glycerol-3-phosphate acyltransferase (C18:1) | Glycerol 3-phosphate + cis-octadec-11-enoyl-[acyl-carrier protein] (n-C18:1) -> 1-octadec-11-enoyl-sn-glycerol 3-phosphate + acyl carrier protein | cytosol | 2.3.1.15 | (A13I_RS14320 or WP_001272796.1) or (A13I_RS19170 and A13I_RS06240) | -
1-octadec-7-enoyl-sn-glycerol 3-phosphate O-acyltransferase (n-C18:1) | 1-octadec-11-enoyl-sn-glycerol 3-phosphate + cis-octadec-11-enoyl-[acyl-carrier protein] (n-C18:1) -> acyl carrier protein + 1,2-dioctadec-11-enoyl-sn-glycerol 3-phosphate | cytosol | 2.3.1.51 | WP_000965712.1 or A13I_RS19405 | -
CDP-diacylglycerol synthetase (n-C18:1) | CTP + H+ + 1,2-dioctadec-11-enoyl-sn-glycerol 3-phosphate -> CDP-1,2-dioctadec-11-enoylglycerol + Diphosphate | cytosol | 2.7.7.41 | WP_032158234.1 or A13I_RS11110 | -
CDP-Diacylglycerol pyrophostatase (n-C18:1) | CDP-1,2-dioctadec-11-enoylglycerol + H2O -> CMP + 2 H+ + 1,2-dioctadec-11-enoyl-sn-glycerol 3-phosphate | cytosol | 3.6.1.26 | WP_012601818.1 or A13I_RS15005 | -
Phosphatidylglycerol synthase (n-C18:1) | CDP-1,2-dioctadec-11-enoylglycerol + Glycerol 3-phosphate -> CMP + H+ + Phosphatidylglycerophosphate (dioctadec-11-enoyl, n-C18:1) | cytosol | 2.7.8.5 | A13I_RS01930 or WP_001160187.1 | -
phosphatidylglycerol phosphate phosphatase (n-C18:1) | H2O + Phosphatidylglycerophosphate (dioctadec-11-enoyl, n-C18:1) -> Phosphatidylglycerol (dioctadec-11-enoyl, n-C18:1) + phosphate | cytosol | 3.1.3.27 | (A13I_RS10070 or WP_000154048.1) or (A13I_RS04985 or WP_001256554.1) | -
Phosphatidylserine syntase (n-C18:1) | CDP-1,2-dioctadec-11-enoylglycerol + L-serine -> CMP + H+ + phosphatidylserine (dioctadec-11-enoyl, n-C18:1) | cytosol | 2.7.8.8 | A13I_RS22170 | -
Phosphatidylserine decarboxylase (n-C18:1) | H+ + phosphatidylserine (dioctadec-11-enoyl, n-C18:1) -> CO2 + phosphatidylethanolamine (dioctadec-11-enoyl, n-C18:1) | cytosol | 4.1.1.65 | A13I_RS13470 | -
Lysophospholipase L1 (2-acylglycerophosphotidate, n-C18:1) | 1-octadec-11-enoyl-sn-glycerol 3-phosphate + H2O -> Glycerol 3-phosphate + H+ + octadecenoate (n-C18:1) | cytosol | 3.1.1.5 | A13I_RS15500 or WP_016237602.1 | -
anteisopentadecanoyl-glycerol-3-phosphate O-acyltransferase | fa4coa,Anteiso-C15:0 CoA Anteisopentadecanoyl-CoA + Glycerol 3-phosphate + H+ -> 1-anteisopentadecanoyl-sn-glycerol 3-phosphate (12-methyl-tetradecanoyl, anteiso-C15) + CoA | cytosol | 2.3.1.15 | (A13I_RS14320 or WP_001272796.1) or (A13I_RS19170 and A13I_RS06240) | -
anteisopentadecanoyl-1-acylglycerol-3-phosphate O-acyltransferase | 1-anteisopentadecanoyl-sn-glycerol 3-phosphate (12-methyl-tetradecanoyl, anteiso-C15) + fa4coa,Anteiso-C15:0 CoA Anteisopentadecanoyl-CoA -> CoA + H+ + 1,2-dianteisopentadecanoyl-sn-glycerol 3-phosphate (12-methyl-tetradecanoyl, anteiso-C15) | cytosol | 2.3.1.51 | A13I_RS19405 or WP_000965712.1 | -
anteisopentadecanoyl-phosphatidate cytidylyltransferase | CTP + H+ + 1,2-dianteisopentadecanoyl-sn-glycerol 3-phosphate (12-methyl-tetradecanoyl, anteiso-C15) -> CDP-1,2-dianteisopentadecanoylglycerol (12-methyl-tetradecanoyl, anteiso-C15) + Diphosphate | cytosol | 2.7.7.41 | A13I_RS11110 or WP_032158234.1 | -
anteisopentadecanoyl-CDPdiacylglycerolsn-glycerol-3-phosphate 3-phosphatidyltransferase | CDP-1,2-dianteisopentadecanoylglycerol (12-methyl-tetradecanoyl, anteiso-C15) + Glycerol 3-phosphate -> CMP + H+ + Phosphatidylglycerophosphate (12-methyl-tetradecanoyl, anteiso-C15) | cytosol | 2.7.8.5 | A13I_RS01930 or WP_001160187.1 | -
anteisopentadecanoyl-Phosphatidylglycerophosphate phosphohydrolase | H2O + Phosphatidylglycerophosphate (12-methyl-tetradecanoyl, anteiso-C15) -> Phosphatidylglycerol (12-methyl-tetradecanoyl, anteiso-C15) + phosphate | cytosol | 3.1.3.27 | (WP_000154048.1 or A13I_RS10070) or (A13I_RS04985 or WP_001256554.1) | -
anteisopentadecanoyl-CDPdiacylglycerol-serine O-phosphatidyltransferase | CDP-1,2-dianteisopentadecanoylglycerol (12-methyl-tetradecanoyl, anteiso-C15) + L-serine -> CMP + H+ + Phosphatidylserine (12-methyl-tetradecanoyl, anteiso-C15) | cytosol | 2.7.8.8 | A13I_RS22170 | -
anteisopentadecanoyl-phosphatidylserine decarboxylase | H+ + Phosphatidylserine (12-methyl-tetradecanoyl, anteiso-C15) -> CO2 + Phosphatidylethanolamine (12-methyl-tetradecanoyl, anteiso-C15) | cytosol | 4.1.1.65 | A13I_RS13470 | -
anteisoheptadecanoyl-glycerol-3-phosphate O-acyltransferase | fa12coa,Anteiso-C17:0 CoA Anteisoheptadecanoyl-CoA + Glycerol 3-phosphate -> 1-anteisoheptadecanoyl-sn-glycerol 3-phosphate (14-methyl-hexadecanoyl, anteiso-C17) + CoA | cytosol | 2.3.1.15 | (A13I_RS14320 or WP_001272796.1) or (A13I_RS19170 and A13I_RS06240) | -
anteisoheptadecanoyl-1-acylglycerol-3-phosphate O-acyltransferase | 1-anteisoheptadecanoyl-sn-glycerol 3-phosphate (14-methyl-hexadecanoyl, anteiso-C17) + fa12coa,Anteiso-C17:0 CoA Anteisoheptadecanoyl-CoA -> CoA + 1,2-dianteisoheptadecanoyl-sn-glycerol 3-phosphate (14-methyl-hexadecanoyl, anteiso-C17) | cytosol | 2.3.1.51 | WP_000965712.1 or A13I_RS19405 | -
anteisoheptadecanoyl-phosphatidate cytidylyltransferase | CTP + H+ + 1,2-dianteisoheptadecanoyl-sn-glycerol 3-phosphate (14-methyl-hexadecanoyl, anteiso-C17) -> CDP-1,2-dianteisoheptadecanoylglycerol (14-methyl-hexadecanoyl, anteiso-C17) + Diphosphate | cytosol | 2.7.7.41 | A13I_RS11110 or WP_032158234.1 | -
anteisoheptadecanoyl-CDPdiacylglycerolsn-glycerol-3-phosphate 3-phosphatidyltransferase | CDP-1,2-dianteisoheptadecanoylglycerol (14-methyl-hexadecanoyl, anteiso-C17) + Glycerol 3-phosphate -> CMP + H+ + Phosphatidylglycerophosphate (14-methyl-hexadecanoyl, anteiso-C17) | cytosol | 2.7.8.5 | WP_001160187.1 or A13I_RS01930 | -
anteisoheptadecanoyl-Phosphatidylglycerophosphate phosphohydrolase | H2O + Phosphatidylglycerophosphate (14-methyl-hexadecanoyl, anteiso-C17) -> Phosphatidylglycerol (14-methyl-hexadecanoyl, anteiso-C17) + phosphate | cytosol | 3.1.3.27 | (WP_000154048.1 or A13I_RS10070) or (WP_001256554.1 or A13I_RS04985) | -
anteisoheptadecanoyl-CDPdiacylglycerol-serine O-phosphatidyltransferase | CDP-1,2-dianteisoheptadecanoylglycerol (14-methyl-hexadecanoyl, anteiso-C17) + L-serine -> CMP + H+ + Phosphatidylserine (14-methyl-hexadecanoyl, anteiso-C17) | cytosol | 2.7.8.8 | A13I_RS22170 | -
anteisoheptadecanoyl-phosphatidylserine decarboxylase | H+ + Phosphatidylserine (14-methyl-hexadecanoyl, anteiso-C17) -> CO2 + Phosphatidylethanolamine (14-methyl-hexadecanoyl, anteiso-C17) | cytosol | 4.1.1.65 | A13I_RS13470 | -

Subsystem: Glycerophospholipid metabolism